AGORA2 Escherichia coli CB7326: Primary amine metabolism
Organism: Escherichia coli CB7326
3 reactions and 4 genes.

1. Octopamine hydro-lyase (deaminating)
   p-Hydroxyphenylethanolamine ⇌ (4-hydroxyphenyl)acetaldehyde + Ammonium  (cytosol)
   Genes: WP_000174589.1 or ECCB7326_RS16105

2. NADH:trimethylamine-N-oxide oxidoreductase, irreversible
   FAD + H2O + trimethylamine → FADH2 + H+ + Trimethylamine N-oxide  (cytosol)
   Genes: ECCB7326_RS12935 or ECCB7326_RS06165

3. NADH:trimethylamine-N-oxide oxidorductase, irreversible
   2 H+ + NADH + Trimethylamine N-oxide → H2O + NAD+ + trimethylamine  (cytosol)
   Genes: ECCB7326_RS06165 or ECCB7326_RS12935

Genes: ECCB7326_RS12935, ECCB7326_RS06165, WP_000174589.1, ECCB7326_RS16105